A KEGG organism pathway
Organism: Exaiptasia diaphana (Aiptasia) (Eukaryotes > Animals > other Eumetazoa > Cnidarians)
Derived from the reference map by orthology, which does not show that the pathway is active here.
Only part of this genome's gene assignments is listed here.

Reaction sequence 1
1) Glycine => 5-Aminolevulinate. Succinyl-CoA + Glycine <=> 5-Aminolevulinate + CoA + CO2 (R00830, EC 2.3.1.37). Catalysed by 5-aminolevulinate synthase: 110243027.
2) 5-Aminolevulinate => Porphobilinogen. 2 5-Aminolevulinate <=> Porphobilinogen + 2 H2O (R00036, EC 4.2.1.24). Catalysed by porphobilinogen synthase: 110239702.
3) Porphobilinogen => Hydroxymethylbilane. 4 Porphobilinogen + H2O <=> Hydroxymethylbilane + 4 Ammonia (R00084, EC 2.5.1.61). Catalysed by hydroxymethylbilane synthase: 110241029.
4) Hydroxymethylbilane => Uroporphyrinogen III. Hydroxymethylbilane <=> Uroporphyrinogen III + H2O (R03165, EC 4.2.1.75). Catalysed by uroporphyrinogen-III synthase: 110238583.
5) Uroporphyrinogen III => Coproporphyrinogen III. Uroporphyrinogen III <=> Coproporphyrinogen III + 4 CO2 (R03197, EC 4.1.1.37). Catalysed by uroporphyrinogen decarboxylase: 110234722.
6) Coproporphyrinogen III => Protoporphyrinogen IX. Coproporphyrinogen III + Oxygen <=> Protoporphyrinogen IX + 2 CO2 + 2 H2O (R03220, EC 1.3.3.3). Catalysed by coproporphyrinogen III oxidase: 110254433.
7) Protoporphyrinogen IX => Protoporphyrin. Protoporphyrinogen IX + 3 Oxygen <=> Protoporphyrin + 3 Hydrogen peroxide (R03222, EC 1.3.3.4). Catalysed by protoporphyrinogen/coproporphyrinogen III oxidase: 110246083.
8) Protoporphyrin => Heme. Protoporphyrin + Fe2+ <=> Heme + 2 H+ (R00310, EC 4.98.1.1). Catalysed by protoporphyrin/coproporphyrin ferrochelatase: 110234140.

Reaction sequence 2
1) L-Tryptophan => L-Formylkynurenine. L-Tryptophan + Oxygen <=> L-Formylkynurenine (R00678, EC 1.13.11.11, 1.13.11.52). Catalysed by tryptophan 2,3-dioxygenase: 110249504; indoleamine 2,3-dioxygenase: 110240490, 110250165, 110250194.
2) L-Formylkynurenine => L-Kynurenine. L-Formylkynurenine + H2O <=> Formate + L-Kynurenine (R01959, EC 3.5.1.9). Catalysed by arylformamidase: 110236087.
3) L-Kynurenine => 3-Hydroxy-L-kynurenine. L-Kynurenine + Oxygen + NADPH + H+ <=> 3-Hydroxy-L-kynurenine + NADP+ + H2O (R01960, EC 1.14.13.9). Catalysed by kynurenine 3-monooxygenase: 110241041.
4) 3-Hydroxy-L-kynurenine => 3-Hydroxyanthranilate. 3-Hydroxy-L-kynurenine + H2O <=> 3-Hydroxyanthranilate + L-Alanine (R02668, EC 3.7.1.3). Catalysed by kynureninase: 110233099.
5) 3-Hydroxyanthranilate => 2-Amino-3-carboxymuconate semialdehyde. 3-Hydroxyanthranilate + Oxygen <=> 2-Amino-3-carboxymuconate semialdehyde (R02665, EC 1.13.11.6). Catalysed by 3-hydroxyanthranilate 3,4-dioxygenase: 110231310.
6) 2-Amino-3-carboxymuconate semialdehyde => Quinolinate. Quinolinate + H2O <=> 2-Amino-3-carboxymuconate semialdehyde (R04293). Non-enzymatic.
7) Quinolinate => Nicotinate D-ribonucleotide. Nicotinate D-ribonucleotide + Diphosphate + CO2 <=> Quinolinate + 5-Phospho-alpha-D-ribose 1-diphosphate (R03348, EC 2.4.2.19). Catalysed by nicotinate-nucleotide pyrophosphorylase (carboxylating): 110238348.
8) Nicotinate D-ribonucleotide => Deamino-NAD+. ATP + Nicotinate D-ribonucleotide <=> Diphosphate + Deamino-NAD+ (R03005, EC 2.7.7.1, 2.7.7.18). Catalysed by nicotinamide mononucleotide adenylyltransferase: 110239848.
9) Deamino-NAD+ => NAD+. ATP + Deamino-NAD+ + L-Glutamine + H2O <=> AMP + Diphosphate + NAD+ + L-Glutamate (R00257, EC 6.3.5.1). Catalysed by NAD+ synthase (glutamine-hydrolysing): 110235094.

Reaction sequence 3 (genes listed for only part of it)
1) 4-Hydroxybenzoate + all-trans-Polyprenyl diphosphate => 4-Hydroxy-3-polyprenylbenzoate. all-trans-Polyprenyl diphosphate + 4-Hydroxybenzoate <=> 4-Hydroxy-3-polyprenylbenzoate + Diphosphate (R05000, EC 2.5.1.39). Catalysed by 4-hydroxybenzoate polyprenyltransferase: 110249517, 110249521.
2) 4-Hydroxy-3-polyprenylbenzoate => 3,4-Dihydroxy-5-polyprenylbenzoate. 4-Hydroxy-3-polyprenylbenzoate + 2 Reduced [2Fe-2S] ferredoxin + Oxygen + 2 H+ <=> 3,4-Dihydroxy-5-polyprenylbenzoate + 2 Oxidized [2Fe-2S] ferredoxin + H2O (R08770, EC 1.14.15.45). Catalysed by 4-hydroxy-3-polyprenylbenzoate 5-hydroxylase / 2-methoxy-6-polyprenylphenol 4-hydroxylase: 110243806.
3) 3,4-Dihydroxy-5-polyprenylbenzoate => 3-Methoxy-4-hydroxy-5-polyprenylbenzoate. 3,4-Dihydroxy-5-polyprenylbenzoate + S-Adenosyl-L-methionine <=> 3-Methoxy-4-hydroxy-5-polyprenylbenzoate + S-Adenosyl-L-homocysteine (R08771, EC 2.1.1.114). Catalysed by polyprenyldihydroxybenzoate methyltransferase / 3-demethylubiquinol 3-O-methyltransferase: 110251814.
4) 3-Methoxy-4-hydroxy-5-polyprenylbenzoate => 2-Polyprenyl-6-methoxyphenol. 3-Methoxy-4-hydroxy-5-polyprenylbenzoate <=> 2-Polyprenyl-6-methoxyphenol + CO2 (R08772, EC 4.1.1.130). Catalysed by 4-hydroxy-3-methoxy-5-polyprenylbenzoate decarboxylase: 110250272.
5) 2-Polyprenyl-6-methoxyphenol => 2-Methoxy-6-all-trans-polyprenyl-1,4-benzoquinol. 2-Polyprenyl-6-methoxyphenol + 2 Reduced [2Fe-2S] ferredoxin + Oxygen + 2 H+ <=> 2-Methoxy-6-all-trans-polyprenyl-1,4-benzoquinol + 2 Oxidized [2Fe-2S] ferredoxin + H2O (R13426, EC 1.14.15.46). Catalysed by 4-hydroxy-3-polyprenylbenzoate 5-hydroxylase / 2-methoxy-6-polyprenylphenol 4-hydroxylase: 110243806.
6) 2-Methoxy-6-all-trans-polyprenyl-1,4-benzoquinol => 5-Methoxy-2-methyl-3-(all-trans-polyprenyl)benzene-1,4-diol. S-Adenosyl-L-methionine + 2-Methoxy-6-all-trans-polyprenyl-1,4-benzoquinol <=> S-Adenosyl-L-homocysteine + 5-Methoxy-2-methyl-3-(all-trans-polyprenyl)benzene-1,4-diol (R09737, EC 2.1.1.201). Catalysed by 2-methoxy-6-polyprenyl-1,4-benzoquinol methylase: 110236475.
7) 5-Methoxy-2-methyl-3-(all-trans-polyprenyl)benzene-1,4-diol => 2-Polyprenyl-3-methyl-6-methoxy-1,4-benzoquinone. Reaction R13456.
8) 2-Polyprenyl-3-methyl-6-methoxy-1,4-benzoquinone => 2-Polyprenyl-3-methyl-5-hydroxy-6-methoxy-1,4-benzoquinone. 2-Polyprenyl-3-methyl-6-methoxy-1,4-benzoquinone + NADH + Oxygen <=> 2-Polyprenyl-3-methyl-5-hydroxy-6-methoxy-1,4-benzoquinone + NAD+ + H2O (R13408, EC 1.14.13.253). Catalysed by 3-demethoxyubiquinone 3-hydroxylase (NADH): 110251795.
9) 2-Polyprenyl-3-methyl-5-hydroxy-6-methoxy-1,4-benzoquinone => Ubiquinone. 2-Polyprenyl-3-methyl-5-hydroxy-6-methoxy-1,4-benzoquinone + S-Adenosyl-L-methionine <=> Ubiquinone + S-Adenosyl-L-homocysteine (R08781, EC 2.1.1.64). Catalysed by polyprenyldihydroxybenzoate methyltransferase / 3-demethylubiquinol 3-O-methyltransferase: 110251814.

Reaction sequence 4
1) D-Glucose 1-phosphate => UDP-glucose. UTP + D-Glucose 1-phosphate <=> Diphosphate + UDP-glucose (R00289, EC 2.7.7.9). Catalysed by UTP--glucose-1-phosphate uridylyltransferase: 110252743.
2) UDP-glucose => UDP-glucuronate. UDP-glucose + H2O + 2 NAD+ <=> UDP-glucuronate + 2 NADH + 2 H+ (R00286, EC 1.1.1.22). Catalysed by UDPglucose 6-dehydrogenase: 110251333.
3) UDP-glucuronate => beta-D-Glucuronoside. UDP-glucuronate + ROH <=> UDP + beta-D-Glucuronoside (R01383, EC 2.4.1.17). Catalysed by glucuronosyltransferase: 110231803, 110231828, 110231831, 110231832, 110236072, 110238592, 110243658, 110243661, 110243662, 110243672, 110244098, 110245971, 110245982, 110248246, 110252050.
4) beta-D-Glucuronoside => D-Glucuronate. H2O + beta-D-Glucuronoside <=> D-Glucuronate + Alcohol (R01478, EC 3.2.1.31). Catalysed by beta-glucuronidase: 110232698, 110232728, 110243346, 110249784.
5) D-Glucuronate => L-Gulonate. L-Gulonate + NADP+ <=> D-Glucuronate + NADPH + H+ (R01481, EC 1.1.1.2). Catalysed by alcohol dehydrogenase (NADP+): 110255142, 110255143.
6) L-Gulonate => L-Gulono-1,4-lactone. L-Gulono-1,4-lactone + H2O <=> L-Gulonate (R02933, EC 3.1.1.17). Catalysed by gluconolactonase: 110254503.
7) L-Gulono-1,4-lactone => Ascorbate. L-Gulono-1,4-lactone + Oxygen <=> L-xylo-Hexulonolactone + Hydrogen peroxide (R03184, EC 1.1.3.8). Catalysed by L-gulonolactone oxidase: 110254170. Then: Ascorbate <=> L-xylo-Hexulonolactone (R00647). Non-enzymatic. Alternatively: L-Gulono-1,4-lactone + Oxygen <=> Ascorbate + Hydrogen peroxide (R10053, EC 1.1.3.8). Catalysed by L-gulonolactone oxidase: 110254170.

Reaction sequence 5
1) IMP => N6-(1,2-Dicarboxyethyl)-AMP. GTP + IMP + L-Aspartate <=> GDP + Orthophosphate + N6-(1,2-Dicarboxyethyl)-AMP (R01135, EC 6.3.4.4). Catalysed by adenylosuccinate synthase: 110236648, 110247395.
2) N6-(1,2-Dicarboxyethyl)-AMP => AMP. N6-(1,2-Dicarboxyethyl)-AMP <=> Fumarate + AMP (R01083, EC 4.3.2.2). Catalysed by adenylosuccinate lyase: 110239291.
3) AMP => ADP. ATP + AMP <=> 2 ADP (R00127, EC 2.7.4.3). Catalysed by adenylate kinase: 110231932, 110233957, 110252497, 110254273; adenylate kinase: 110244548; adenylate/nucleoside-diphosphate kinase: 110235892. Alternatively: Nucleoside triphosphate + AMP <=> NDP + ADP (R00333, EC 2.7.4.10). Catalysed by nucleoside-triphosphate--adenylate kinase: 110253214, 110254991.
4) ADP => ATP. ATP + NDP <=> ADP + Nucleoside triphosphate (R00331, EC 2.7.4.6). Catalysed by nucleoside-diphosphate kinase: 110233586, 110239670, 110240521; adenylate/nucleoside-diphosphate kinase: 110235892.

Reaction sequence 6
1) UMP <=> UDP. ATP + UMP <=> ADP + UDP (R00158, EC 2.7.4.14). Catalysed by UMP-CMP kinase: 110238444.
2) UDP <=> UTP. ATP + UDP <=> ADP + UTP (R00156, EC 2.7.4.6). Catalysed by nucleoside-diphosphate kinase: 110233586, 110239670, 110240521; adenylate/nucleoside-diphosphate kinase: 110235892.
3) UTP => CTP. ATP + UTP + Ammonia <=> ADP + Orthophosphate + CTP (R00571, EC 6.3.4.2). Catalysed by CTP synthase: 110234639. Alternatively: ATP + UTP + L-Glutamine + H2O <=> ADP + Orthophosphate + CTP + L-Glutamate (R00573, EC 6.3.4.2). Catalysed by CTP synthase: 110234639.
4) CTP <=> CDP. ATP + CDP <=> ADP + CTP (R00570, EC 2.7.4.6). Catalysed by nucleoside-diphosphate kinase: 110233586, 110239670, 110240521; adenylate/nucleoside-diphosphate kinase: 110235892.

Reaction sequence 7
1) Tetrahydrofolate => 5,10-Methylenetetrahydrofolate. 5,10-Methylenetetrahydrofolate + Glycine + H2O <=> Tetrahydrofolate + L-Serine (R00945, EC 2.1.2.1). Catalysed by glycine hydroxymethyltransferase: 110231460, 110244415.
2) 5,10-Methylenetetrahydrofolate <=> 5,10-Methenyltetrahydrofolate. 5,10-Methylenetetrahydrofolate + NADP+ <=> 5,10-Methenyltetrahydrofolate + NADPH (R01220, EC 1.5.1.5). Catalysed by methylenetetrahydrofolate dehydrogenase (NADP+) / methenyltetrahydrofolate cyclohydrolase / formyltetrahydrofolate synthetase: 110244187.
3) 5,10-Methenyltetrahydrofolate <=> 10-Formyltetrahydrofolate. 5,10-Methenyltetrahydrofolate + H2O <=> 10-Formyltetrahydrofolate + H+ (R01655, EC 3.5.4.9). Catalysed by methylenetetrahydrofolate dehydrogenase (NADP+) / methenyltetrahydrofolate cyclohydrolase / formyltetrahydrofolate synthetase: 110244187.
4) 10-Formyltetrahydrofolate => Tetrahydrofolate. Tetrahydrofolate + Formate + ATP <=> ADP + Orthophosphate + 10-Formyltetrahydrofolate (R00943, EC 6.3.4.3). Catalysed by methylenetetrahydrofolate dehydrogenase (NADP+) / methenyltetrahydrofolate cyclohydrolase / formyltetrahydrofolate synthetase: 110244187.

Reaction sequence 8
1) L-Glutamate => gamma-L-Glutamyl-L-cysteine. ATP + L-Glutamate + L-Cysteine <=> ADP + Orthophosphate + gamma-L-Glutamyl-L-cysteine (R00894, EC 6.3.2.2). Catalysed by glutamate---cysteine ligase catalytic subunit: 110240413; glutamate---cysteine ligase regulatory subunit: 110249595.
2) gamma-L-Glutamyl-L-cysteine => Glutathione. ATP + gamma-L-Glutamyl-L-cysteine + Glycine <=> ADP + Orthophosphate + Glutathione (R00497, EC 6.3.2.3). Catalysed by glutathione synthase: 110248395, 110253106.

Reaction sequence 9
1) Octanoyl-[acp] => [Glycine cleavage system H]-N6-octanoyl-L-lysine. Octanoyl-[acp] + Glycine cleavage system H <=> [Glycine cleavage system H]-N6-octanoyl-L-lysine + Acyl-carrier protein (R12428, EC 2.3.1.181). Catalysed by lipoyl(octanoyl) transferase 2: 110234182.
2) [Glycine cleavage system H]-N6-octanoyl-L-lysine => Dihydrolipoylprotein. [Glycine cleavage system H]-N6-octanoyl-L-lysine + [Fe-S] cluster scaffold protein carrying a [4Fe-4S]2+ cluster + 2 S-Adenosyl-L-methionine + 2 Reduced [2Fe-2S] ferredoxin + 8 H+ <=> Dihydrolipoylprotein + [Fe-S] cluster scaffold protein + 2 Hydrogen sulfide + 4 Fe2+ + 2 L-Methionine + 2 5'-Deoxyadenosine + 2 Oxidized [2Fe-2S] ferredoxin (R12424, EC 2.8.1.8). Catalysed by lipoyl synthase: 110242995.

Reaction sequence 10 (genes listed for only part of it)
1) L-Glutamyl-tRNA(Glu) => (S)-4-Amino-5-oxopentanoate. Reaction R04109.
2) (S)-4-Amino-5-oxopentanoate => 5-Aminolevulinate. Reaction R02272.
3) 5-Aminolevulinate => Porphobilinogen. Reaction R00036 (110239702), as in step 2 of reaction sequence 1.
4) Porphobilinogen => Hydroxymethylbilane. Reaction R00084 (110241029), as in step 3 of reaction sequence 1.
5) Hydroxymethylbilane => Uroporphyrinogen III. Reaction R03165 (110238583), as in step 4 of reaction sequence 1.
6) Uroporphyrinogen III => Coproporphyrinogen III. Reaction R03197 (110234722), as in step 5 of reaction sequence 1.
7) Coproporphyrinogen III => Coproporphyrin III. Coproporphyrinogen III + 3 Oxygen <=> Coproporphyrin III + 3 Hydrogen peroxide (R04178, EC 1.3.3.15). Catalysed by protoporphyrinogen/coproporphyrinogen III oxidase: 110246083.
8) Coproporphyrin III => Fe-coproporphyrin III. Fe-coproporphyrin III + 2 H+ <=> Coproporphyrin III + Fe2+ (R11329, EC 4.99.1.9). Catalysed by protoporphyrin/coproporphyrin ferrochelatase: 110234140.
9) Fe-coproporphyrin III => Heme. Reaction R11522.

Reaction sequence 11 (genes listed for only part of it)
1) GTP => (8S)-3',8-Cyclo-7,8-dihydroguanosine 5'-triphosphate. Reaction R09394.
2) (8S)-3',8-Cyclo-7,8-dihydroguanosine 5'-triphosphate => Precursor Z. Reaction R11372.
3) Precursor Z => Molybdopterin. Precursor Z + 2 Thiocarboxy-[sulfur-carrier protein] <=> Molybdopterin + 2 Sulfur-carrier protein (R09395, EC 2.8.1.12). Catalysed by molybdopterin synthase catalytic subunit: 110253591.
4) Molybdopterin => Adenylated molybdopterin. ATP + Molybdopterin <=> Diphosphate + Adenylated molybdopterin (R09726, EC 2.7.7.75). Catalysed by gephyrin: 110247213.
5) Adenylated molybdopterin => Molybdoenzyme molybdenum cofactor. Adenylated molybdopterin + Molybdate <=> Molybdoenzyme molybdenum cofactor + AMP + H2O (R09735, EC 2.10.1.1). Catalysed by gephyrin: 110247213.

Further reactions
L-Glutamate => L-Glutamyl-tRNA(Glu). tRNA(Glu) + L-Glutamate + ATP <=> L-Glutamyl-tRNA(Glu) + Diphosphate + AMP (R05578, EC 6.1.1.17). Catalysed by bifunctional glutamyl/prolyl-tRNA synthetase: 110254625.
Malonyl-[acp] methyl ester => 3-Ketoglutaryl-[acp] methyl ester. Malonyl-[acp] methyl ester + Malonyl-[acyl-carrier protein] <=> 3-Ketoglutaryl-[acp] methyl ester + CO2 + Acyl-carrier protein (R10115, EC 2.3.1.179). Catalysed by 3-oxoacyl-[acyl-carrier-protein] synthase II: 110231382.
Glutaryl-[acp] methyl ester => 3-Ketopimeloyl-[acp] methyl ester. Glutaryl-[acp] methyl ester + Malonyl-[acyl-carrier protein] <=> 3-Ketopimeloyl-[acp] methyl ester + CO2 + Acyl-carrier protein (R10119, EC 2.3.1.179). Catalysed by 3-oxoacyl-[acyl-carrier-protein] synthase II: 110231382.
Riboflavin => FMN. ATP + Riboflavin <=> ADP + FMN (R00549, EC 2.7.1.26). Catalysed by riboflavin kinase: 110239037.
FMN => FAD. ATP + FMN <=> Diphosphate + FAD (R00161, EC 2.7.7.2). Catalysed by FAD synthetase: 110237934.
5-Methoxy-2-methyl-3-(all-trans-polyprenyl)benzene-1,4-diol => 3-Demethylubiquinol. 5-Methoxy-2-methyl-3-(all-trans-polyprenyl)benzene-1,4-diol + Reduced acceptor + Oxygen <=> 3-Demethylubiquinol + Acceptor + H2O (R12067, EC 1.14.99.60). Catalysed by 3-demethoxyubiquinol 3-hydroxylase: 110251795.
Cob(II)yrinate a,c diamide => Adenosyl cobyrinate a,c diamide. 2 ATP + 2 Cob(II)yrinate a,c diamide + [Reduced NADPH---hemoprotein reductase] <=> 2 Triphosphate + 2 Adenosyl cobyrinate a,c diamide + [Oxidized NADPH---hemoprotein reductase] (R12184, EC 2.5.1.17). Catalysed by cob(I)alamin adenosyltransferase: 110252365.
D-Fructose 6-phosphate => D-Mannose 6-phosphate. D-Mannose 6-phosphate <=> D-Fructose 6-phosphate (R00772, EC 5.3.1.8). Catalysed by mannose-6-phosphate isomerase: 110244224.
D-Mannose 6-phosphate <=> D-Mannose 1-phosphate (R01818, EC 5.4.2.8). Catalysed by phosphomannomutase: 110239722.
D-Mannose 1-phosphate => GDP-mannose. GTP + D-Mannose 1-phosphate <=> Diphosphate + GDP-mannose (R00885, EC 2.7.7.13). Catalysed by mannose-1-phosphate guanylyltransferase: 110234068, 110237450.
Dihydropteroate => Dihydrofolate. ATP + Dihydropteroate + L-Glutamate <=> ADP + Orthophosphate + Dihydrofolate (R02237, EC 6.3.2.17). Catalysed by folylpolyglutamate synthase: 110246409.
Dihydrofolate <=> Tetrahydrofolate. Tetrahydrofolate + NAD+ <=> Dihydrofolate + NADH + H+ (R00936, EC 1.5.1.3). Catalysed by dihydrofolate reductase: 110250612.
Dihydrofolate <=> Tetrahydrofolate. Tetrahydrofolate + NADP+ <=> Dihydrofolate + NADPH + H+ (R00939, EC 1.5.1.3). Catalysed by dihydrofolate reductase: 110250612.
2-Oxo-3-hydroxy-4-phosphobutanoate <=> O-Phospho-4-hydroxy-L-threonine. O-Phospho-4-hydroxy-L-threonine + 2-Oxoglutarate <=> 2-Oxo-3-hydroxy-4-phosphobutanoate + L-Glutamate (R05085, EC 2.6.1.52). Catalysed by phosphoserine aminotransferase: 110250899.
Pyridoxine phosphate => Pyridoxal phosphate. Pyridoxine phosphate + Oxygen <=> Hydrogen peroxide + Pyridoxal phosphate (R00278, EC 1.4.3.5). Catalysed by pyridoxamine 5'-phosphate oxidase: 110231572.
(R)-4'-Phosphopantothenoyl-L-cysteine => Pantetheine 4'-phosphate. (R)-4'-Phosphopantothenoyl-L-cysteine <=> Pantetheine 4'-phosphate + CO2 (R03269, EC 4.1.1.36). Catalysed by phosphopantothenoylcysteine decarboxylase: 110253547.
Pantetheine 4'-phosphate => Dephospho-CoA. ATP + Pantetheine 4'-phosphate <=> Diphosphate + Dephospho-CoA (R03035, EC 2.7.7.3). Catalysed by phosphopantetheine adenylyltransferase / dephospho-CoA kinase: 110235108.
Thiamin monophosphate => Thiamine. Thiamin monophosphate + H2O <=> Thiamine + Orthophosphate (R02135, EC 3.1.3.1, 3.1.3.100). Catalysed by alkaline phosphatase: 110246632, 110248400, 110252009; thiamine phosphate phosphatase / amino-HMP aminohydrolase: 110239036.
Thiamine => Thiamin diphosphate. ATP + Thiamine <=> AMP + Thiamin diphosphate (R00619, EC 2.7.6.2). Catalysed by thiamine pyrophosphokinase: 110253645.
(S)-Dihydroorotate => Orotate. (S)-Dihydroorotate + Quinone <=> Orotate + Hydroquinone (R01868, EC 1.3.5.2). Catalysed by dihydroorotate dehydrogenase: 110238736, 110248268.
Orotate + 5-Phospho-alpha-D-ribose 1-diphosphate => Orotidine 5'-phosphate. Orotidine 5'-phosphate + Diphosphate <=> Orotate + 5-Phospho-alpha-D-ribose 1-diphosphate (R01870, EC 2.4.2.10). Catalysed by uridine monophosphate synthetase: 110234531.
Orotidine 5'-phosphate => UMP. Orotidine 5'-phosphate <=> UMP + CO2 (R00965, EC 4.1.1.23). Catalysed by uridine monophosphate synthetase: 110234531.
Pimeloyl-[acyl-carrier protein] => 8-Amino-7-oxononanoate. Pimeloyl-[acyl-carrier protein] + L-Alanine <=> 8-Amino-7-oxononanoate + Acyl-carrier protein + CO2 (R10124, EC 2.3.1.47). Catalysed by 8-amino-7-oxononanoate synthase: 110242655.
Pimeloyl-CoA => 8-Amino-7-oxononanoate. Pimeloyl-CoA + L-Alanine <=> 8-Amino-7-oxononanoate + CoA + CO2 (R03210, EC 2.3.1.47). Catalysed by 8-amino-7-oxononanoate synthase: 110242655.
L-Valine <=> 3-Methyl-2-oxobutanoic acid. L-Valine + 2-Oxoglutarate <=> 3-Methyl-2-oxobutanoic acid + L-Glutamate (R01214, EC 2.6.1.42). Catalysed by branched-chain amino acid aminotransferase: 110250213.
D-4'-Phosphopantothenate => (R)-4'-Phosphopantothenoyl-L-cysteine. ATP + D-4'-Phosphopantothenate + L-Cysteine <=> AMP + Diphosphate + (R)-4'-Phosphopantothenoyl-L-cysteine (R04230, EC 6.3.2.51). Catalysed by phosphopantothenate---cysteine ligase (ATP): 110238329.
Dephospho-CoA => CoA. ATP + Dephospho-CoA <=> ADP + CoA (R00130, EC 2.7.1.24). Catalysed by phosphopantetheine adenylyltransferase / dephospho-CoA kinase: 110235108.
3-Aminopropanal => beta-Alanine. 3-Aminopropanal + NAD+ + H2O <=> beta-Alanine + NADH + H+ (R00904, EC 1.2.1.3). Catalysed by aldehyde dehydrogenase (NAD+): 110235562, 110243103, 110245782, 110253421, 110253627.
[Lipoyl-carrier protein E2]-N6-octanoyl-L-lysine => Enzyme N6-(dihydrolipoyl)lysine. [Lipoyl-carrier protein E2]-N6-octanoyl-L-lysine + [Fe-S] cluster scaffold protein carrying a [4Fe-4S]2+ cluster + 2 S-Adenosyl-L-methionine + 2 Reduced [2Fe-2S] ferredoxin + 8 H+ <=> Enzyme N6-(dihydrolipoyl)lysine + [Fe-S] cluster scaffold protein + 2 Hydrogen sulfide + 4 Fe2+ + 2 L-Methionine + 2 5'-Deoxyadenosine + 2 Oxidized [2Fe-2S] ferredoxin (R12423, EC 2.8.1.8). Catalysed by lipoyl synthase: 110242995.
D-Ribose 5-phosphate + D-Glyceraldehyde 3-phosphate + L-Glutamine => Pyridoxal phosphate. D-Ribose 5-phosphate + D-Glyceraldehyde 3-phosphate + L-Glutamine <=> Pyridoxal phosphate + L-Glutamate + 3 H2O + Orthophosphate (R10089, EC 4.3.3.6). Catalysed by pyridoxal 5'-phosphate synthase pdxS subunit: 110247087; pyridoxal 5'-phosphate synthase pdxT subunit: 110247081.
7,8-Dihydroneopterin 3'-triphosphate => 7,8-Dihydroneopterin. 7,8-Dihydroneopterin 3'-triphosphate + 3 H2O <=> 7,8-Dihydroneopterin + 3 Orthophosphate (R04620, EC 3.1.3.1). Catalysed by alkaline phosphatase: 110246632, 110248400, 110252009; alkaline phosphatase D: 110241231.
Phylloquinol => Vitamin K1 epoxide. Gla protein + Vitamin K1 epoxide + H2O <=> Gla protein precursor + Phylloquinol + CO2 + Oxygen (R05144, EC 4.1.1.90). Catalysed by vitamin K-dependent gamma-carboxylase: 110234296, 110252598.
Vitamin K1 epoxide => Phylloquinone. Phylloquinone + Oxidized dithiothreitol + H2O <=> Vitamin K1 epoxide + Dithiothreitol (R03511, EC 1.17.4.4). Catalysed by vitamin-K-epoxide reductase (warfarin-sensitive): 110250868.
Heme => Heme O. Heme + H2O + trans,trans-Farnesyl diphosphate <=> Heme O + Diphosphate (R07411, EC 2.5.1.141). Catalysed by heme o synthase: 110248761.
Heme O => Heme A. Heme O + H2O + 2 Acceptor <=> Heme A + 2 Reduced acceptor (R07412, EC 1.17.99.9). Catalysed by heme a synthase: 110236233.
GTP => 7,8-Dihydroneopterin 3'-triphosphate. GTP + H2O <=> 7,8-Dihydroneopterin 3'-triphosphate + Formate (R00424, EC 3.5.4.16). Catalysed by GTP cyclohydrolase IA: 110250554, 110251186.
7,8-Dihydroneopterin 3'-triphosphate => 6-Pyruvoyltetrahydropterin. 7,8-Dihydroneopterin 3'-triphosphate <=> 6-Pyruvoyltetrahydropterin + Triphosphate (R04286, EC 4.2.3.12). Catalysed by 6-pyruvoyltetrahydropterin/6-carboxytetrahydropterin synthase: 110247787.
6-Pyruvoyltetrahydropterin => Tetrahydrobiopterin. Tetrahydrobiopterin + 2 NADP+ <=> 6-Pyruvoyltetrahydropterin + 2 NADPH + 2 H+ (R08208, EC 1.1.1.153). Catalysed by sepiapterin reductase: 110231478.
Menaquinol => 2,3-Epoxymenaquinone. 2,3-Epoxymenaquinone + Gla protein + H2O <=> Menaquinol + Gla protein precursor + CO2 + Oxygen (R09991, EC 4.1.1.90). Catalysed by vitamin K-dependent gamma-carboxylase: 110234296, 110252598.
2,3-Epoxymenaquinone => Menaquinone. 2,3-Epoxymenaquinone + Dithiothreitol <=> Menaquinone + Oxidized dithiothreitol + H2O (R09992, EC 1.17.4.4). Catalysed by vitamin-K-epoxide reductase (warfarin-sensitive): 110250868.
Dihydrofolate <=> Folate. Dihydrofolate + NAD+ <=> Folate + NADH + H+ (R02235, EC 1.5.1.3). Catalysed by dihydrofolate reductase: 110250612.
Folate => Tetrahydrofolate. Tetrahydrofolate + 2 NAD+ <=> Folate + 2 NADH + 2 H+ (R00937, EC 1.5.1.3). Catalysed by dihydrofolate reductase: 110250612.
Tetrahydrofolate <=> THF-L-glutamate. ATP + Tetrahydrofolate + L-Glutamate <=> ADP + Orthophosphate + THF-L-glutamate (R00942, EC 6.3.2.17). Catalysed by folylpolyglutamate synthase: 110246409.
Folate => Tetrahydrofolate. Tetrahydrofolate + 2 NADP+ <=> Folate + 2 NADPH + 2 H+ (R00940, EC 1.5.1.3). Catalysed by dihydrofolate reductase: 110250612.
Dihydrofolate <=> Folate. Dihydrofolate + NADP+ <=> Folate + NADPH + H+ (R02236, EC 1.5.1.3). Catalysed by dihydrofolate reductase: 110250612.
Enzyme N6-(dihydrolipoyl)lysine <=> Enzyme N6-(lipoyl)lysine. Enzyme N6-(dihydrolipoyl)lysine + NAD+ <=> Enzyme N6-(lipoyl)lysine + NADH + H+ (R07618, EC 1.8.1.4). Catalysed by dihydrolipoyl dehydrogenase: 110247709.
beta-Carotene => Retinal. beta-Carotene + Oxygen <=> 2 Retinal (R00032, EC 1.13.11.63). Catalysed by beta-carotene 15,15'-dioxygenase: 110233465.
Pyridoxal <=> Pyridoxal phosphate. Pyridoxal phosphate + H2O <=> Pyridoxal + Orthophosphate (R00173, EC 3.1.3.74). Catalysed by pyridoxal phosphate phosphatase PHOSPHO2: 110254575.
Pyridoxal <=> Pyridoxal phosphate. ATP + Pyridoxal <=> ADP + Pyridoxal phosphate (R00174, EC 2.7.1.35). Catalysed by pyridoxine kinase: 110231806.
L-Methionine => S-Adenosyl-L-methionine. Orthophosphate + Diphosphate + S-Adenosyl-L-methionine <=> ATP + L-Methionine + H2O (R00177, EC 2.5.1.6). Catalysed by S-adenosylmethionine synthetase: 110240166, 110240167, 110240833, 110242543.
Nicotinate => Nicotinate D-ribonucleotide. Nicotinate D-ribonucleotide + Diphosphate + ADP + Orthophosphate <=> Nicotinate + 5-Phospho-alpha-D-ribose 1-diphosphate + ATP + H2O + H+ (R01724, EC 6.3.4.21). Catalysed by nicotinate phosphoribosyltransferase: 110246848.
Cob(I)alamin => Cobamide coenzyme. ATP + Cob(I)alamin <=> Triphosphate + Cobamide coenzyme (R01492, EC 2.5.1.17). Catalysed by cob(I)alamin adenosyltransferase: 110252365.
Biopterin => Tetrahydrobiopterin. Tetrahydrobiopterin + 2 NADP+ <=> Biopterin + 2 NADPH + 2 H+ (R01812, EC 1.5.1.33). Catalysed by pteridine reductase: 110237103.
Pyridoxine <=> Pyridoxine phosphate. ATP + Pyridoxine <=> ADP + Pyridoxine phosphate (R01909, EC 2.7.1.35). Catalysed by pyridoxine kinase: 110231806.
Pyridoxine <=> Pyridoxine phosphate. Pyridoxine + Orthophosphate <=> Pyridoxine phosphate + H2O (R01911, EC 3.1.3.74). Catalysed by pyridoxal phosphate phosphatase PHOSPHO2: 110254575.
Retinol <=> Retinal. Retinol + NAD+ <=> Retinal + NADH + H+ (R02124, EC 1.1.1.105). Catalysed by all-trans-retinol dehydrogenase (NAD+): 110234337, 110239584.
3-(4-Hydroxyphenyl)pyruvate => Homogentisate. 3-(4-Hydroxyphenyl)pyruvate + Oxygen <=> Homogentisate + CO2 (R02521, EC 1.13.11.27). Catalysed by 4-hydroxyphenylpyruvate dioxygenase: 110237814, 110238396, 110238410.
L-Cysteine => [Enzyme]-S-sulfanylcysteine. [Enzyme]-cysteine + L-Cysteine <=> [Enzyme]-S-sulfanylcysteine + L-Alanine (R07460, EC 2.8.1.7). Catalysed by cysteine desulfurase: 110241557.
Retinol <=> Retinal. Retinol + NADP+ <=> Retinal + NADPH + H+ (R08379, EC 1.1.1.300). Catalysed by retinol dehydrogenase 12: 110235696, 110241161.
Biopterin => 7,8-Dihydrobiopterin. 7,8-Dihydrobiopterin + NADP+ <=> Biopterin + NADPH + H+ (R12644, EC 1.5.1.33). Catalysed by pteridine reductase: 110237103.
7,8-Dihydrobiopterin => Tetrahydrobiopterin. Tetrahydrobiopterin + NADP+ <=> 7,8-Dihydrobiopterin + NADPH + H+ (R11765, EC 1.5.1.3, 1.5.1.33). Catalysed by dihydrofolate reductase: 110250612; pteridine reductase: 110237103.
THF-polyglutamate <=> THF-polyglutamate. ATP + THF-polyglutamate(n) + L-Glutamate <=> ADP + Orthophosphate + THF-polyglutamate(n+1) (R04241, EC 6.3.2.17). Catalysed by folylpolyglutamate synthase: 110246409.
THF-polyglutamate => Tetrahydrofolate. THF-polyglutamate + (n-1) H2O <=> Tetrahydrofolate + (n-1) L-Glutamate (R04242, EC 3.4.19.9). Catalysed by gamma-glutamyl hydrolase: 110238085, 110239918, 110239960, 110240017, 110244007, 110251763.

The pathway described above: Biosynthesis of cofactors - Exaiptasia diaphana (Aiptasia)
KEGG pathway epa01240
Class: Pathway map

Modules complete in this genome
Ubiquinone biosynthesis, eukaryotes, 4-hydroxybenzoate + polyprenyl-PP => ubiquinone (M00128)
Ascorbate biosynthesis, animals, glucose-1P => ascorbate (M00129)
Adenine ribonucleotide biosynthesis, IMP => ADP,ATP (M00049)
Pyrimidine ribonucleotide biosynthesis, UMP => UDP/UTP,CDP/CTP (M00052)
C1-unit interconversion, eukaryotes (M00141)
Glutathione biosynthesis, glutamate => glutathione (M00118)
Heme biosynthesis, animals and fungi, glycine => heme (M00868)
Tetrahydrobiopterin biosynthesis, GTP => BH4 (M00842)
Lipoic acid biosynthesis, eukaryotes, octanoyl-ACP => dihydrolipoyl-H (M00882)
NAD biosynthesis, tryptophan => quinolinate => NAD (M00912)
Pyridoxal phosphate biosynthesis, R5P + glyceraldehyde-3P + glutamine => pyridoxal-P (M00916)
